One subsystem of ModelinRefCondition_ade (SystemsBioinformatics/cbmpy), a genome-scale metabolic model of an organism or community that the file does not name: 5 reactions.
The model file names no subsystems; reactions are grouped by the subsystem or pathway that their identifiers have in BiGG, VMH, KEGG or MetaCyc, so a group may be only a fragment of its pathway.

reaction | equation | compartment | EC | gene rule | PMID
homoserine O-trans-acetylase | Acetyl-CoA + L-Homoserine → CoA + O Acetyl L homoserine | cytosol | 2.3.1.31 | - | -
adenosylhomocysteinase | H2O + S-Adenosyl-L-homocysteine → Adenosine + L-Homocysteine | cytosol | 3.3.1.1 | - | -
methionine synthase irreversible | L-Homocysteine + 5-Methyltetrahydrofolate → H+ + 5,6,7,8-Tetrahydrofolate + L-Methionine | cytosol | 2.1.1.13 | - | -
methionine adenosyltransferase | ATP + H2O + L-Methionine → Diphosphate + Phosphate + S-Adenosyl-L-methionine | cytosol | 2.5.1.6 | - | -
cystathionine b-lyase | H2O + L-Cystathionine → Pyruvate + L-Homocysteine + Ammonium | cytosol | 4.4.1.8 | - | -

Subsystem: Methionine Metabolism